Lactobacillus equicursoris DSM 19284 = JCM 14600 = CIP 110162 (Tjmoutinho/Lactobacillus): Terpenoid backbone biosynthesis
Organism: Lactobacillus equicursoris DSM 19284 = JCM 14600 = CIP 110162
9 reactions and 8 genes.
The model file names no subsystems; reactions are grouped by the subsystem or pathway that their identifiers have in BiGG, VMH, KEGG or MetaCyc, so a group may be only a fragment of its pathway.

reaction | equation | compartment | EC | gene rule | PMID
ATP:(R)-mevalonate 5-phosphotransferase | ATP + Mevalonic acid <-> ADP + H+ + 5-phosphomevalonate | cytosol | 2.7.1.36 | 1293597_._4_._peg_._1321 or 1293597_._4_._peg_._797 | -
ATP:(R)-5-phosphomevalonate phosphotransferase | ATP + H+ + 5-phosphomevalonate <-> ADP + 5-diphosphomevalonate | cytosol | 2.7.4.2 | 1293597_._4_._peg_._1323 | -
ATP:(R)-5-diphosphomevalonate carboxy-lyase (adding ATP; isopentenyl-diphosphate-forming) | ATP + 5-diphosphomevalonate -> ADP + Phosphate + CO2 + Isopentenyldiphosphate | cytosol | 4.1.1.33 | 1293597_._4_._peg_._1322 | -
Isopentenyl-diphosphate delta3-delta2-isomerase | Isopentenyldiphosphate <-> DMAPP | cytosol | 5.3.3.2 | 1293597_._4_._peg_._1324 | -
Dimethylallyl-diphosphate:isopentenyl-diphosphate | Isopentenyldiphosphate + DMAPP -> PPi + H+ + Geranyldiphosphate | cytosol | 2.5.1.1 | 1293597_._4_._peg_._732 | -
Geranyl-diphosphate:isopentenyl-diphosphate geranyltrans-transferase | Isopentenyldiphosphate + Geranyldiphosphate -> PPi + H+ + Farnesyldiphosphate | cytosol | 2.5.1.10 | 1293597_._4_._peg_._732 or 1293597_._4_._peg_._732 | -
Undecaprenyl diphosphate synthase | 8 Isopentenyldiphosphate + Farnesyldiphosphate <-> 8 PPi + 8 H+ + Bactoprenyl diphosphate | cytosol | 2.5.1.31 | 1293597_._4_._peg_._648 | -
(2E,6E)-farnesyl-diphosphate:isopentenyl-diphosphate farnesyltranstransferase (adding 3 isopentenyl units) | 3 Isopentenyldiphosphate + Farnesyldiphosphate -> 3 PPi + 3 H+ + all-trans-Hexaprenyl diphosphate | cytosol | 2.5.1.83 | - | -
(R)-Mevalonate:NAD+ oxidoreductase (CoA-acetylating) | 2 NAD + CoA + Mevalonic acid <-> 2 NADH + 2 H+ + HMG-CoA | cytosol | 1.1.1.88 | 1293597_._4_._peg_._574 | -